One subsystem of EMBL GEMs Rhodobacter sphaeroides ATCC 17025, a genome-scale metabolic model of Rhodobacter sphaeroides ATCC 17025: 3 reactions and 1 gene.
The model file names no subsystems; reactions are grouped by the subsystem or pathway that their identifiers have in BiGG, VMH, KEGG or MetaCyc, so a group may be only a fragment of its pathway.

1. FMN reductase  NADPH dependent
   FMN + H+ + NADPH → NADP+ + Flavin mononucleotide reduced  (cytosol)

2. Menauinol oxidase  72 protons
   4 H+ [cytosol] + 0.5 O2 [cytosol] + Menaquinol 7 [cytosol] → H2O [cytosol] + 4 H+ [extracellular space] + Menaquinone 7 [cytosol]

3. NADH dehydrogenase  Menaquinone 7  no proton
   H+ + NADH + Menaquinone 7 → NAD+ + Menaquinol 7  (cytosol)
   Genes: WP_011910283.1

Subsystem: Membrane bioenergetics